One subsystem of BiGGr 562_55805, a genome-scale metabolic model of Escherichia coli (genome 562.55805): 145 reactions and 133 genes.
The model file names no subsystems; reactions are grouped by the subsystem or pathway that their identifiers have in BiGG, VMH, KEGG or MetaCyc, so a group may be only a fragment of its pathway.

reaction | equation | compartment | EC | gene rule | PMID
3,4-Dihydroxy-2-butanone-4-phosphate synthase | D-ribulose 5-phosphate(2-) → (2S)-2-hydroxy-3-oxobutyl phosphate(2-) + formate + hydron | cytosol | 4.1.99.12 | ALJNPMLL_00766 | -
5-amino-6-(5-phosphoribosylamino)uracil reductase | 5-amino-6-(5-phospho-D-ribosylamino)uracil(2-) + hydron + NADPH(4-) → 5-amino-6-(5-phosphoribitylamino)uracil(2-) + NADP(3-) | cytosol | 1.1.1.193 | ALJNPMLL_03661 | -
pyrimidine phosphatase | 5-amino-6-(5-phosphoribitylamino)uracil(2-) + H2O → 5-amino-6-(D-ribitylamino)uracil + phosphate | cytosol | 3.1.3.-, 3.1.3.104 | ALJNPMLL_03135 or ALJNPMLL_04677 | -
glutathione oxidoreductase | glutathione disulfide(2-) + hydron + NADPH(4-) ⇌ 2 glutathionate(1-) + NADP(3-) | cytosol | 1.8.1.7 | ALJNPMLL_00324 | -
formaldehyde glutathione ligase (spontaneous) | formaldehyde + glutathionate(1-) ⇌ S-(hydroxymethyl)glutathione(1-) | cytosol | 4.4.1.22 | none (spontaneous) | -
formaldehyde dehydrogenase | S-(hydroxymethyl)glutathione(1-) + NAD(1-) ⇌ S-formylglutathionate(1-) + hydron + NADH(2-) | cytosol | 1.1.1, 1.1.1.284 | ALJNPMLL_03708 | -
S-Formylglutathione hydralase | S-formylglutathionate(1-) + H2O → formate + glutathionate(1-) + hydron | cytosol | 3.1.2.12 | ALJNPMLL_01763 or ALJNPMLL_03709 | -
coproporphyrinogen oxidase (O2 required) | coproporphyrinogen III(4-) + 2 hydron + dioxygen → 2 CO2 + 2 H2O + protoporphyrinogen(2-) | cytosol | 1.3.3.3 | ALJNPMLL_01483 | -
protoporphyrinogen oxidase (aerobic) | 1.5 dioxygen + protoporphyrinogen(2-) → 3 H2O + protoporphyrinate | cytosol | 1.3.3.4 | ALJNPMLL_04627 | -
Ferrochelatase | iron(2+) + protoporphyrinate → 2 hydron + ferroheme b(2-) | cytosol | 4.99.1.1 | ALJNPMLL_03598 or ALJNPMLL_01488 or ALJNPMLL_02912 | -
uroporphyrinogen decarboxylase (uroporphyrinogen III) | 4 hydron + uroporphyrinogen III(8-) → 4 CO2 + coproporphyrinogen III(4-) | cytosol | 4.1.1.37 | ALJNPMLL_04458 | -
Oxygen Independent coproporphyrinogen-III oxidase | 2 (S)-S-adenosyl-L-methionine + coproporphyrinogen III(4-) → 2 CO2 + 2 5'-deoxyadenosine + 2 L-methionine + protoporphyrinogen(2-) | cytosol | 1.3.98.3, 1.3.99.22 | ALJNPMLL_00312 | -
5'-deoxyadenosine nuclosidase | 5'-deoxyadenosine + H2O → 5-deoxy-D-ribose + adenine | cytosol | - | ALJNPMLL_03906 | -
protoporphyrinogen oxidase (anaerobic) | 3 fumarate(2-) + protoporphyrinogen(2-) → protoporphyrinate + 3 succinate(2-) | cytosol | 1.3.3.4 | ALJNPMLL_04627 | -
thiamine-phosphate diphosphorylase | 4-amino-2-methyl-5-diphosphonatooxymethylpyrimidine(3-) + 4-methyl-5-(2-phosphonatooxyethyl)thiazole(2-) + hydron → diphosphate(3-) + thiamine(1+) monophosphate(2-) | cytosol | 2.5.1.3 | ALJNPMLL_04462 | -
(L-seryl)adenylate synthase | ATP(4-) + hydron + L-serine ⇌ diphosphate(3-) + L-seryl-AMP | cytosol | - | ALJNPMLL_03448 | -
enterochelin synthase | 3 2,3-dihydroxybenzoyl 5'-adenylate(1-) + 3 L-seryl-AMP → 6 adenosine 5'-monophosphate(2-) + enterobactin + 9 hydron | cytosol | - | ALJNPMLL_03452 | -
phosphopantothenoylcysteine decarboxylase | N-[(R)-4-phosphonatopantothenoyl]-L-cysteinate(3-) + hydron → CO2 + D-pantetheine 4'-phosphate(2-) | cytosol | 4.1.1.36 | ALJNPMLL_00157 | -
pantetheine-phosphate adenylyltransferase | ATP(4-) + hydron + D-pantetheine 4'-phosphate(2-) → 3'-dephospho-CoA(2-) + diphosphate(3-) | cytosol | 2.7.7.3 | ALJNPMLL_00162 | -
dephospho-CoA kinase | ATP(4-) + 3'-dephospho-CoA(2-) → ADP(3-) + coenzyme A(4-) + hydron | cytosol | 2.7.1.24 | ALJNPMLL_03961 | -
ThDP adenylyl transferase | ADP(3-) + hydron + thiamine(1+) diphosphate(3-) → adenosine thiamine triphosphate(2-) + phosphate | cytosol | 2.7.7 | - | -
o-succinylbenzoate-CoA ligase | ATP(4-) + coenzyme A(4-) + 2-succinatobenzoate → adenosine 5'-monophosphate(2-) + diphosphate(3-) + 4-(2-carboxyphenyl)-4-oxobutanoyl-CoA(5-) | cytosol | 6.2.1.26 | ALJNPMLL_01652 | -
1,4-dihydroxy-2-napthoyl-CoA synthase | hydron + 4-(2-carboxyphenyl)-4-oxobutanoyl-CoA(5-) → 1,4-dihydroxy-2-naphthoyl-CoA(4-) + H2O | cytosol | - | ALJNPMLL_01650 | -
1,4-dihydroxy-2-napthoyl-CoA thioesterase | 1,4-dihydroxy-2-naphthoyl-CoA(4-) + H2O → coenzyme A(4-) + 1,4-dihydroxy-2-naphthoate + hydron | cytosol | - | ALJNPMLL_02244 | -
1,4-dihydroxy-2-naphthoate octaprenyltransferase | 1,4-dihydroxy-2-naphthoate + hydron + all-trans-octaprenyl diphosphate(3-) → 2-demethylmenaquinol-8 + CO2 + diphosphate(3-) | cytosol | 2.5.1.74 | ALJNPMLL_04543 | -
S-adenosylmethione:2-demthylmenaquinole methyltransferase (menaquinone 8) | 2-demethylmenaquinol-8 + (S)-S-adenosyl-L-methionine → S-adenosyl-L-homocysteine zwitterion + hydron + menaquinol-8 | cytosol | 2.1.1.163 | ALJNPMLL_04642 | -
nicotinamide-nucleotide adenylyltransferase | ATP(4-) + hydron + NMN(-) → NAD(1-) + diphosphate(3-) | cytosol | 2.7.7.1, 2.7.7.18 | ALJNPMLL_04073 or ALJNPMLL_03396 | -
NAD kinase | ATP(4-) + NAD(1-) → ADP(3-) + hydron + NADP(3-) | cytosol | 2.7.1.23 | ALJNPMLL_01255 | -
2,3-dihydro-2,3-dihydroxybenzoate dehydrogenase | 2,3-dihydroxy-2,3-dihydrobenzoate + NAD(1-) ⇌ 2,3-dihydroxybenzoate + hydron + NADH(2-) | cytosol | 1.3.1.28 | ALJNPMLL_03438 | -
2,3-dihydroxybenzoate adenylate synthase | 2,3-dihydroxybenzoate + ATP(4-) + hydron → 2,3-dihydroxybenzoyl 5'-adenylate(1-) + diphosphate(3-) | cytosol | 2.7.7.58 | ALJNPMLL_03440 | -
1-deoxy-D-xylulose 5-phosphate synthase | glyceraldehyde 3-phosphate(2-) + hydron + pyruvate → CO2 + 1-deoxy-D-xylulose 5-phosphate(2-) | cytosol | 2.2.1.7 | ALJNPMLL_03655 | -
1-deoxy-D-xylulose reductoisomerase | 1-deoxy-D-xylulose 5-phosphate(2-) + hydron + NADPH(4-) → 2-C-methyl-D-erythritol 4-phosphate(2-) + NADP(3-) | cytosol | 1.1.1.267 | ALJNPMLL_03894 | -
2-C-methyl-D-erythritol 4-phosphate cytidylyltransferase | 2-C-methyl-D-erythritol 4-phosphate(2-) + CTP(4-) + hydron → 4-CDP-2-C-methyl-D-erythritol(2-) + diphosphate(3-) | cytosol | 2.7.7.60 | ALJNPMLL_01117 | -
4-(cytidine 5'-diphospho)-2-C-methyl-D-erythritol kinase | 4-CDP-2-C-methyl-D-erythritol(2-) + ATP(4-) → 4-CDP-2-C-methyl-D-erythritol 2-phosphate(4-) + ADP(3-) + hydron | cytosol | 2.7.1.148 | ALJNPMLL_02742 | -
2-C-methyl-D-erythritol 2,4-cyclodiphosphate synthase | 4-CDP-2-C-methyl-D-erythritol 2-phosphate(4-) → 2-C-methyl-D-erythritol 2,4-cyclic diphosphate(2-) + cytidine 5'-monophosphate(2-) | cytosol | 4.6.1.12 | ALJNPMLL_01118 | -
nicotinate-nucleotide diphosphorylase (carboxylating) | 2 hydron + 5-O-phosphonato-alpha-D-ribofuranosyl diphosphate(5-) + quinolinate(2-) → CO2 + nicotinate D-ribonucleotide(2-) + diphosphate(3-) | cytosol | 2.4.2.19 | ALJNPMLL_03956 | -
Nicotinate-nucleotide dimethylbenzimidazole phosphoribosyltransferase | 5,6-dimethylbenzimidazole + nicotinate D-ribonucleotide(2-) → alpha-ribazole 5'-phosphate(2-) + hydron + nicotinate | cytosol | 2.4.2.21 | ALJNPMLL_01944 | -
alpha-ribazole 5-phosphate phosphatase | alpha-ribazole 5'-phosphate(2-) + H2O → phosphate + alpha-ribazole | cytosol | 3.1.3.73 | ALJNPMLL_03397 | -
Adenosylcobalamin 5'-phosphate synthase | adenosylcobinamide guanosyl diphosphate(1-) + alpha-ribazole → cobamamide + guanosine 5'-monophosphate(2-) + hydron | cytosol | 2.7.8.26 | ALJNPMLL_01943 | -
cob(I)alamin adenosyltransferase | ATP(4-) + cob(I)alamin(1-) + hydron ⇌ cobamamide + triphosphate(4-) | cytosol | 2.5.1.17 | ALJNPMLL_02678 | -
Cobinamide adenyltransferase | ATP(4-) + cobinamide + hydron ⇌ adenosylcobinamide + triphosphate(4-) | cytosol | 2.5.1.17 | ALJNPMLL_02678 | -
Adenosyl cobinamide kinase | adenosylcobinamide + ATP(4-) → adenosylcobinamide phosphate(1-) + ADP(3-) + hydron | cytosol | 2.7.1.156 | ALJNPMLL_01942 | -
Adenosyl cobinamide phosphate guanyltransferase | adenosylcobinamide phosphate(1-) + GTP(4-) + hydron → adenosylcobinamide guanosyl diphosphate(1-) + diphosphate(3-) | cytosol | 2.7.7.62 | ALJNPMLL_01942 | -
Octaprenyl-hydroxybenzoate decarboxylase | 4-hydroxy-3-octaprenylbenzoate + hydron → 2-octaprenylphenol + CO2 | cytosol | 4.1.1.98 | ALJNPMLL_01126 and ALJNPMLL_01603 | -
2-Octaprenylphenol hydroxylase (anaerobic) | 2-octaprenylphenol + 2 ATP(4-) + 3 H2O + NAD(1-) → 3-(all-trans-octaprenyl)benzene-1,2-diol + 2 ADP(3-) + 3 hydron + NADH(2-) + 2 phosphate | cytosol | - | - | -
2-octaprenyl-6-hydroxyphenol methylase | 3-(all-trans-octaprenyl)benzene-1,2-diol + (S)-S-adenosyl-L-methionine → 2-methoxy-6-(all-trans-octaprenyl)phenol + S-adenosyl-L-homocysteine zwitterion + hydron | cytosol | 2.1.1.222 | ALJNPMLL_01682 | -
2-octaprenyl-6-methoxyphenol hydroxylase (NADPH) | 2-methoxy-6-(all-trans-octaprenyl)phenol + hydron + NADPH(4-) + dioxygen → 6-methoxy-2-octaprenylhydroquinone + H2O + NADP(3-) | cytosol | - | ALJNPMLL_00926 | -
2-Octaprenyl-6-methoxy-benzoquinol methylase | 6-methoxy-2-octaprenylhydroquinone + (S)-S-adenosyl-L-methionine → 5-methoxy-2-methyl-3-octaprenylhydroquinone + S-adenosyl-L-homocysteine zwitterion + hydron | cytosol | 2.1.1.201 | ALJNPMLL_04642 | -
2-Octaprenyl-3-methyl-6-methoxy-1,4-benzoquinol hydroxylase (anaerobic) | 5-methoxy-2-methyl-3-octaprenylhydroquinone + 2 ATP(4-) + 3 H2O + NAD(1-) → 3-demethylubiquinol-8 + 2 ADP(3-) + 3 hydron + NADH(2-) + 2 phosphate | cytosol | - | - | -
3-Dimethylubiquinonol 3-methyltransferase | 3-demethylubiquinol-8 + (S)-S-adenosyl-L-methionine → S-adenosyl-L-homocysteine zwitterion + hydron + ubiquinol-8 | cytosol | 2.1.1.64 | ALJNPMLL_01682 | -
1-hydroxy-2-methyl-2-(E)-butenyl 4-diphosphate reductase (dmpp) | (2E)-4-hydroxy-3-methylbut-2-enyl diphosphate(3-) + hydron + NADH(2-) → prenyl diphosphate(3-) + H2O + NAD(1-) | cytosol | 1.17.1.2 | ALJNPMLL_04026 | -
dimethylallyltranstransferase | prenyl diphosphate(3-) + isopentenyl diphosphate(3-) → geranyl diphosphate(3-) + diphosphate(3-) | cytosol | 2.5.1.1 | ALJNPMLL_03654 | -
geranyltranstransferase | geranyl diphosphate(3-) + isopentenyl diphosphate(3-) → 2-trans,6-trans-farnesyl diphosphate(3-) + diphosphate(3-) | cytosol | 2.5.1.10 | ALJNPMLL_03654 | -
Undecaprenyl diphosphate synthase | 2-trans,6-trans-farnesyl diphosphate(3-) + 8 isopentenyl diphosphate(3-) → 8 diphosphate(3-) + ditrans,polycis-undecaprenyl diphosphate(3-) | cytosol | 2.5.1, 2.5.1.31, 2.5.1. | ALJNPMLL_03893 | -
Octaprenyl pyrophosphate synthase | 2-trans,6-trans-farnesyl diphosphate(3-) + 5 isopentenyl diphosphate(3-) → all-trans-octaprenyl diphosphate(3-) + 5 diphosphate(3-) | cytosol | 2.5.1.90 | ALJNPMLL_00622 | -
Hydroxybenzoate octaprenyltransferase | 4-hydroxybenzoate + all-trans-octaprenyl diphosphate(3-) → 4-hydroxy-3-octaprenylbenzoate + diphosphate(3-) | cytosol | 2.5.1.39 | ALJNPMLL_04414 | -
isopentenyl-diphosphate D-isomerase | isopentenyl diphosphate(3-) ⇌ prenyl diphosphate(3-) | cytosol | 5.3.3.2 | ALJNPMLL_00944 | -
NAD nucleosidase | H2O + NAD(1-) → ADP-D-ribose(2-) + hydron + nicotinamide | cytosol | 3.2.2.5, 3.2.2.6, 3.5.1.- | - | -
1-hydroxy-2-methyl-2-(E)-butenyl 4-diphosphate reductase (ipdp) | (2E)-4-hydroxy-3-methylbut-2-enyl diphosphate(3-) + hydron + NADH(2-) → H2O + isopentenyl diphosphate(3-) + NAD(1-) | cytosol | 1.17.1.2 | ALJNPMLL_04026 | -
Pyridoxine 5'-phosphate synthase | 1-deoxy-D-xylulose 5-phosphate(2-) + NAD(1-) + 4-(phosphonatooxy)-L-threonine(2-) → CO2 + 2 H2O + hydron + NADH(2-) + pyridoxine 5'-phosphate(2-) + phosphate | cytosol | - | ALJNPMLL_01352 and ALJNPMLL_04011 | -
diaminohydroxyphosphoribosylaminopryrimidine deaminase (25drapp) | 2,5-diamino-6-(1-D-ribosylamino)pyrimidin-4(3H)-one 5'-phosphate(2-) + H2O + hydron → 5-amino-6-(5-phospho-D-ribosylamino)uracil(2-) + ammonium | cytosol | 3.5.4.26 | ALJNPMLL_03661 | -
aspartate 1-decarboxylase | L-aspartate(1-) + hydron → beta-alanine + CO2 | cytosol | 4.1.1.11, 4.1.1.15 | ALJNPMLL_03934 | -
pantothenate synthase | beta-alanine + ATP(4-) + (R)-pantoate → adenosine 5'-monophosphate(2-) + hydron + (R)-pantothenate + diphosphate(3-) | cytosol | 6.3.2.1 | ALJNPMLL_03932 | -
Biotin sulfoxide reductase | biotinate sulfoxide(1-) + hydron + NADPH(4-) → biotinate + H2O + NADP(3-) | cytosol | 1.-.-.- | ALJNPMLL_00257 | -
NADP phosphatase | H2O + NADP(3-) → NAD(1-) + phosphate | cytosol | 3.1.3.-, 3.1.3.1, 3.1.3.2 | - | -
Erythrose 4-phosphate dehydrogenase | D-erythrose 4-phosphate(2-) + H2O + NAD(1-) ⇌ 4-O-phosphonato-D-erythronate(3-) + 2 hydron + NADH(2-) | cytosol | 1.2.1.72 | ALJNPMLL_00907 or ALJNPMLL_02156 or ALJNPMLL_02575 | -
Erythronate 4-phosphate (4per) dehydrogenase | 4-O-phosphonato-D-erythronate(3-) + NAD(1-) ⇌ hydron + NADH(2-) + (R)-3-hydroxy-2-oxo-4-(phosphonatoooxy)butanoate | cytosol | 1.1.1.290 | ALJNPMLL_01594 | -
Biotin sulfoxide reductase | biotinate sulfoxide(1-) + hydron + NADH(2-) → biotinate + H2O + NAD(1-) | cytosol | - | ALJNPMLL_00257 | -
pyridoxine 5'-phosphate oxidase (anaerboic | NAD(1-) + pyridoxine 5'-phosphate(2-) → hydron + NADH(2-) + pyridoxal 5'-phosphate(2-) | cytosol | - | - | -
flavin reductase | hydron + NADPH(4-) + riboflavin → NADP(3-) + 1,5-dihydroriboflavin | cytosol | 1.5.1.30, 1.5.1.41 | ALJNPMLL_04633 or (ALJNPMLL_01098 and ALJNPMLL_01099) | -
dihydrofolate reductase | dihydrofolate(2-) + hydron + NADPH(4-) ⇌ NADP(3-) + (6S)-5,6,7,8-tetrahydrofolate(2-) | cytosol | 1.5.1.3 | ALJNPMLL_02325 or ALJNPMLL_04017 | -
2-dehydropantoate 2-reductase | 2-dehydropantoate + hydron + NADPH(4-) → NADP(3-) + (R)-pantoate | cytosol | 1.1.1.169 | ALJNPMLL_03650 or ALJNPMLL_04716 | -
flavin reductase (NAD) | hydron + NADH(2-) + riboflavin → NAD(1-) + 1,5-dihydroriboflavin | cytosol | 1.5.1.36, 1.5.1.41 | ALJNPMLL_04633 | -
7-cyano-7-deazaguanine reductase | 3 hydron + 2 NADPH(4-) + 7-cyano-7-deazaguanine → 2 NADP(3-) + 7-ammoniomethyl-7-deazaguanine | cytosol | 1.7.1.13 | ALJNPMLL_04286 | -
7-deaza-7-carboxyguanine synthase | 5,6,7,8-tetrahydropterin-6-carboxylate + hydron → 7-carboxylato-7-deazaguanine + ammonium | cytosol | 4.3.99.3 | - | -
7-cyano-7-carbaguanine synthase | ATP(4-) + 7-carboxylato-7-deazaguanine + ammonium → ADP(3-) + H2O + hydron + phosphate + 7-cyano-7-deazaguanine | cytosol | 6.3.4.20 | ALJNPMLL_03628 | -
Dihydromonapterin reductase | 7,8-dihydromonapterin + hydron + NADPH(4-) → NADP(3-) + tetrahydromonapterin | cytosol | - | ALJNPMLL_02325 | -
2-succinyl-5-enolpyruvyl-6-hydroxy-3-cyclohexene-1-carboxylate synthase | 2-oxoglutarate(2-) + hydron + isochorismate(2-) → (1R,2S,5S,6S)-2-(3-carboxylatopropanoyl)-5-[(1-carboxylatovinyl)oxy]-6-hydroxycyclohex-3-ene-1-carboxylate + CO2 | cytosol | 2.2.1.9 | ALJNPMLL_01648 | -
2-succinyl-6-hydroxy-2,4-cyclohexadiene 1-carboxylate synthase | (1R,2S,5S,6S)-2-(3-carboxylatopropanoyl)-5-[(1-carboxylatovinyl)oxy]-6-hydroxycyclohex-3-ene-1-carboxylate → (1R,6R)-2-(3-carboxylatopropanoyl)-6-hydroxycyclohexa-2,4-diene-1-carboxylate + pyruvate | cytosol | 4.2.99.20 | ALJNPMLL_01649 | -
O-succinylbenzoate-CoA synthase | (1R,6R)-2-(3-carboxylatopropanoyl)-6-hydroxycyclohexa-2,4-diene-1-carboxylate → H2O + 2-succinatobenzoate | cytosol | 4.2.1.113 | ALJNPMLL_01651 | -
2-Octaprenyl-3-methyl-6-methoxy-1,4-benzoquinol hydroxylase (NADPHl) | 5-methoxy-2-methyl-3-octaprenylhydroquinone + hydron + NADPH(4-) + dioxygen → 3-demethylubiquinol-8 + H2O + NADP(3-) | cytosol | - | ALJNPMLL_03374 | -
2-Octaprenylphenol hydroxylase (NADPH) | 2-octaprenylphenol + hydron + NADPH(4-) + dioxygen → 3-(all-trans-octaprenyl)benzene-1,2-diol + H2O + NADP(3-) | cytosol | - | ALJNPMLL_00927 | -
alanine transaminase | L-alanine + pyridoxal 5'-phosphate(2-) → pyridoxamine 5'-phosphate(1-) + pyruvate | cytosol | - | ALJNPMLL_03108 or ALJNPMLL_01365 | -
pyridoxamine 5'-phosphate oxidase | H2O + dioxygen + pyridoxamine 5'-phosphate(1-) → hydrogen peroxide + ammonium + pyridoxal 5'-phosphate(2-) | cytosol | 1.4.3.5 | ALJNPMLL_02293 | -
D-alanine transaminase | D-alanine + pyridoxal 5'-phosphate(2-) → pyridoxamine 5'-phosphate(1-) + pyruvate | cytosol | - | ALJNPMLL_01365 or ALJNPMLL_03108 | -
hypothetical enyme | H2O + pyridoxamine 5'-phosphate(1-) → phosphate + pyridoxaminium(1+) | cytosol | 3.1.3.74 | - | -
Pyridoxal 5-phosphate phosphatase | H2O + pyridoxal 5'-phosphate(2-) → phosphate + pyridoxal | cytosol | 3.1.3.74 | ALJNPMLL_03626 or ALJNPMLL_04664 or ALJNPMLL_03258 or ALJNPMLL_03364 | -
O-Phospho-4-hydroxy-L-threonine:2-oxoglutarate aminotransferase | L-glutamate(1-) + (R)-3-hydroxy-2-oxo-4-(phosphonatoooxy)butanoate ⇌ 2-oxoglutarate(2-) + 4-(phosphonatooxy)-L-threonine(2-) | cytosol | 2.6.1.52 | ALJNPMLL_03071 | -
pantothenate kinase | ATP(4-) + (R)-pantothenate → (R)-4'-phosphonatopantothenate(3-) + ADP(3-) + hydron | cytosol | 2.7.1.33 | ALJNPMLL_04480 | -
Pyridoxine 5-phosphate phosphatase | H2O + pyridoxine 5'-phosphate(2-) → phosphate + pyridoxine | cytosol | 3.1.3.74 | ALJNPMLL_03258 | -
pyridoxine kinase | ATP(4-) + pyridoxine → ADP(3-) + hydron + pyridoxine 5'-phosphate(2-) | cytosol | 2.7.1.35 | ALJNPMLL_01500 | -
pyridoxine 5'-phosphate oxidase | dioxygen + pyridoxine 5'-phosphate(2-) → hydrogen peroxide + pyridoxal 5'-phosphate(2-) | cytosol | 1.4.3.5 | ALJNPMLL_02293 | -
nicotinamidase | H2O + nicotinamide → nicotinate + ammonium | cytosol | 3.5.1.19 | ALJNPMLL_02159 | -
nicotinic acid mononucleotide pyrophosphorylase | ATP(4-) + H2O + nicotinate + 5-O-phosphonato-alpha-D-ribofuranosyl diphosphate(5-) → ADP(3-) + nicotinate D-ribonucleotide(2-) + phosphate + diphosphate(3-) | cytosol | 6.3.4.21 | ALJNPMLL_03047 | -
thiazole phosphate synthesis | ATP(4-) + L-cysteine zwitterion + 1-deoxy-D-xylulose 5-phosphate(2-) + L-tyrosine → p-hydroxybenzyl alcohol + 4-methyl-5-(2-phosphonatooxyethyl)thiazole(2-) + L-alanine + adenosine 5'-monophosphate(2-) + CO2 + H2O + hydron + diphosphate(3-) | cytosol | - | ALJNPMLL_00705 | -
triphosphoribosyl-dephospho-CoA synthase | ATP(4-) + 3'-dephospho-CoA(2-) → 2'-(5-triphosphoribosyl)-3'-dephospho-CoA(6-) + adenine | cytosol | 2.4.2.52 | ALJNPMLL_03421 | -
thiamine-phosphate kinase | ATP(4-) + thiamine(1+) monophosphate(2-) → ADP(3-) + thiamine(1+) diphosphate(3-) | cytosol | 2.7.4.16 | ALJNPMLL_03658 | -
thiamin pyrophosphatase | H2O + thiamine(1+) diphosphate(3-) → hydron + phosphate + thiamine(1+) monophosphate(2-) | cytosol | 3.6.1, 3.6.1.-, 3.6.1.15 | ALJNPMLL_02806 | -
riboflavin synthase | 2 6,7-dimethyl-8-(1-D-ribityl)lumazine → 5-amino-6-(D-ribitylamino)uracil + riboflavin | cytosol | 2.5.1.9 | ALJNPMLL_02268 | -
hydroxymethylpyrimidine kinase (ATP) | 4-amino-5-hydroxymethyl-2-methylpyrimidine + ATP(4-) → 4-amino-2-methyl-5-phosphonatooxymethylpyrimidine(2-) + ADP(3-) + hydron | cytosol | 2.7.1.49 | ALJNPMLL_01822 or ALJNPMLL_01500 | -
phosphomethylpyrimidine kinase | 4-amino-2-methyl-5-phosphonatooxymethylpyrimidine(2-) + ATP(4-) → 4-amino-2-methyl-5-diphosphonatooxymethylpyrimidine(3-) + ADP(3-) | cytosol | 2.7.4.7 | ALJNPMLL_01822 | -
2-Methyl-4-amino-5-hydroxymethylpyrimidine diphosphatase | 4-amino-2-methyl-5-diphosphonatooxymethylpyrimidine(3-) + H2O → 4-amino-2-methyl-5-phosphonatooxymethylpyrimidine(2-) + hydron + phosphate | cytosol | - | ALJNPMLL_03626 or ALJNPMLL_02806 | -
isochorismate synthase | chorismate(2-) ⇌ isochorismate(2-) | cytosol | 5.4.4.2 | ALJNPMLL_01647 | -
isochorismatase | H2O + isochorismate(2-) → 2,3-dihydroxy-2,3-dihydrobenzoate + pyruvate | cytosol | 3.3.2.1 | ALJNPMLL_03439 | -
glutamate-1-semialdehyde aminotransferase | (S)-4-amino-5-oxopentanoic acid ⇌ 5-aminolevulinic acid | cytosol | 5.4.3.8 | ALJNPMLL_03911 | -
porphobilinogen synthase | 2 5-aminolevulinic acid → 2 H2O + hydron + porphobilinogen(1-) | cytosol | 4.2.1.24 | ALJNPMLL_03702 | -
hydroxymethylbilane synthase | H2O + 4 porphobilinogen(1-) → preuroporphyrinogen(8-) + 4 ammonium | cytosol | 2.5.1.61, 4.3.1.8 | ALJNPMLL_04685 | -
uroporphyrinogen-III synthase | preuroporphyrinogen(8-) → H2O + uroporphyrinogen III(8-) | cytosol | 4.2.1.75 | ALJNPMLL_04686 | -
uroporphyrinogen methyltransferase | 2 (S)-S-adenosyl-L-methionine + uroporphyrinogen III(8-) → 2 S-adenosyl-L-homocysteine zwitterion + precorrin-2(7-) + hydron | cytosol | 2.1.1.107 | ALJNPMLL_00452 | -
4-amino-4-deoxychorismate synthase | chorismate(2-) + L-glutamine → 4-amino-4-deoxychorismate(1-) + L-glutamate(1-) | cytosol | 2.6.1.85 | ALJNPMLL_02124 and ALJNPMLL_00460 | -
4-aminobenzoate synthase | 4-amino-4-deoxychorismate(1-) → 4-aminobenzoate + hydron + pyruvate | cytosol | 4.1.3.38 | ALJNPMLL_02843 or ALJNPMLL_04415 | -
dihydropteroate synthase | 4-aminobenzoate + (2-amino-4-hydroxy-7,8-dihydropteridin-6-yl)methyl diphosphate(3-) → 7,8-dihydropteroate + diphosphate(3-) | cytosol | 2.5.1.15 | ALJNPMLL_00632 | -
dihydrofolate synthase | ATP(4-) + 7,8-dihydropteroate + L-glutamate(1-) → ADP(3-) + dihydrofolate(2-) + hydron + phosphate | cytosol | 6.3.2.12, 6.3.2.17 | ALJNPMLL_01599 | -
p-aminobenzoyl-glutamate hydrolase | N-(4-aminobenzoyl)-L-glutamate + H2O ⇌ 4-aminobenzoate + L-glutamate(1-) | cytosol | - | ALJNPMLL_02604 and ALJNPMLL_02603 | -
gamma-glutamylcysteine synthetase | ATP(4-) + L-cysteine zwitterion + L-glutamate(1-) → ADP(3-) + L-gamma-glutamyl-L-cysteinate(1-) + hydron + phosphate | cytosol | 6.3.2.2 | ALJNPMLL_01189 | -
glutathione synthetase | ATP(4-) + L-gamma-glutamyl-L-cysteinate(1-) + glycine → ADP(3-) + glutathionate(1-) + hydron + phosphate | cytosol | 6.3.2.3 | ALJNPMLL_00876 | -
nicotinamide-nucleotide amidase | H2O + NMN(-) → ammonium + nicotinate D-ribonucleotide(2-) | cytosol | 3.5.1.42 | ALJNPMLL_01175 | -
NAD synthase (nh3) | ATP(4-) + deamido-NAD(2-) + ammonium → adenosine 5'-monophosphate(2-) + hydron + NAD(1-) + diphosphate(3-) | cytosol | 6.3.1.5, 6.3.5.1 | ALJNPMLL_02187 | -
1-Deoxy-D-xylulose kinase | ATP(4-) + 1-deoxy-D-xylulose → ADP(3-) + 1-deoxy-D-xylulose 5-phosphate(2-) + hydron | cytosol | 2.7.1 | ALJNPMLL_00244 | -
3-methyl-2-oxobutanoate hydroxymethyltransferase | 3-methyl-2-oxobutanoate + H2O + (6R)-5,10-methylenetetrahydrofolate(2-) → 2-dehydropantoate + (6S)-5,6,7,8-tetrahydrofolate(2-) | cytosol | 2.1.2.11 | ALJNPMLL_03931 | -
thiamine kinase | ATP(4-) + thiamine(1+) → ADP(3-) + hydron + thiamine(1+) monophosphate(2-) | cytosol | 2.7.1.89 | ALJNPMLL_02833 | -
Chorismate pyruvate lyase | chorismate(2-) → 4-hydroxybenzoate + pyruvate | cytosol | 4.1.3.40 | ALJNPMLL_04415 or ALJNPMLL_02843 | -
L-aspartate oxidase | L-aspartate(1-) + ubiquinone-8 → hydron + iminoaspartate + ubiquinol-8 | cytosol | - | ALJNPMLL_01342 | -
quinolinate synthase | glycerone phosphate(2-) + iminoaspartate → 2 H2O + phosphate + quinolinate(2-) | cytosol | 2.5.1.72 | ALJNPMLL_03274 | -
L-aspartate oxidase | L-aspartate(1-) + fumarate(2-) → hydron + iminoaspartate + succinate(2-) | cytosol | 1.5.99 | ALJNPMLL_01342 | -
L-aspartate oxidase | L-aspartate(1-) + menaquinone-8 → hydron + iminoaspartate + menaquinol-8 | cytosol | - | ALJNPMLL_01342 | -
L-aspartate oxidase | L-aspartate(1-) + dioxygen → hydrogen peroxide + hydron + iminoaspartate | cytosol | 1.4.3.16 | ALJNPMLL_01342 | -
2,3-dihydroxybenzoylserine hydrolase | N-(2,3-dihydroxybenzoyl)-L-serinate + H2O → 2,3-dihydroxybenzoate + L-serine | cytosol | - | - | -
NMN nucleosidase | H2O + NMN(-) → hydron + nicotinamide + D-ribofuranose 5-phosphate(2-) | cytosol | 3.2.2.14 | - | -
adenosylmethionine-8-amino-7-oxononanoate transaminase | (8S)-8-amino-7-oxononanoic acid zwitterion + (S)-S-adenosyl-L-methionine ⇌ S-adenosyl-4-methylthio-2-oxobutanoate + (7R,8S)-7,8-diammoniononanoate | cytosol | 2.6.1.62 | ALJNPMLL_03250 | -
dethiobiotin synthase | ATP(4-) + CO2 + (7R,8S)-7,8-diammoniononanoate → ADP(3-) + (4R,5S)-dethiobiotin(1-) + 3 hydron + phosphate | cytosol | 6.3.3.3 | ALJNPMLL_03246 | -
glutathione hydralase (periplasmic) | glutathionate(1-) + H2O → L-cysteinylglycine zwitterion + L-glutamate(1-) | periplasm | 3.4.19, 3.4.19.13 | ALJNPMLL_00381 | -
Malonyl-CoA methyltransferase | (S)-S-adenosyl-L-methionine + malonyl-CoA(5-) → S-adenosyl-L-homocysteine zwitterion + malonyl-CoA methyl ester(4-) | cytosol | - | ALJNPMLL_03247 | -
tyrosine lyase | (S)-S-adenosyl-L-methionine + NADPH(4-) + L-tyrosine → p-cresol + 5'-deoxyadenosine + dehydroglycinate + hydron + L-methionine + NADP(3-) | cytosol | 4.1.99.19 | ALJNPMLL_04465 | -
carboxy-S-adenosyl-L-methionine synthase | (S)-S-adenosyl-L-methionine + prephenate(2-) → S-adenosyl-S-carboxymethyl-L-homocysteine dizwitterion + H2O + keto-phenylpyruvate | cytosol | - | ALJNPMLL_02064 | -
4-Hydroxy-L-threonine kinase | 4-hydroxy-L-threonine + ATP(4-) → ADP(3-) + hydron + 4-(phosphonatooxy)-L-threonine(2-) | cytosol | 2.7.1 | ALJNPMLL_04057 | -
GTP cyclohydrolase II (25drapp) | GTP(4-) + 3 H2O → 2,5-diamino-6-(1-D-ribosylamino)pyrimidin-4(3H)-one 5'-phosphate(2-) + formate + 2 hydron + diphosphate(3-) | cytosol | 3.5.4.25 | ALJNPMLL_02668 | -
GTP diphosphokinase | ATP(4-) + GTP(4-) → adenosine 5'-monophosphate(2-) + guanosine 3'-diphosphate 5'-triphosphate(7-) + hydron | cytosol | 2.7.6.5 | ALJNPMLL_01076 | -
guanosine 3'-diphosphate 5'-triphosphate 3'-diphosphatase | guanosine 3'-diphosphate 5'-triphosphate(7-) + H2O → GTP(4-) + diphosphate(3-) | cytosol | 3.1.7.2 | ALJNPMLL_00145 | -
GTP cyclohydrolase I | GTP(4-) + H2O → 7,8-dihydroneopterin 3'-triphosphate(4-) + formate + hydron | cytosol | 3.5.4.16 | ALJNPMLL_01764 | -
Dihydroneopterin triphosphate pyrophosphatase | 7,8-dihydroneopterin 3'-triphosphate(4-) + H2O → 7,8-dihydroneopterin 3'-phosphate(2-) + hydron + diphosphate(3-) | cytosol | 3.6.1.67 | ALJNPMLL_02069 or ALJNPMLL_03964 | -
dihydroneopterin triphosphate 2'-epimerase | 7,8-dihydroneopterin 3'-triphosphate(4-) ⇌ 7,8-dihydromonapterin 3-triphosphate(4-) | cytosol | 5.1.99. | ALJNPMLL_01611 | -
6-carboxy-5,6,7,8-tetrahydropterin synthase | 7,8-dihydroneopterin 3'-triphosphate(4-) + H2O → acetaldehyde + 5,6,7,8-tetrahydropterin-6-carboxylate + hydron + triphosphate(4-) | cytosol | 4.1.2.50 | ALJNPMLL_01097 | -
guanosine-3',5'-bis(diphosphate) 3'-diphosphatase | H2O + guanosine 3',5'-bis(diphosphate)(6-) → GDP(3-) + diphosphate(3-) | cytosol | 3.1.7.2 | ALJNPMLL_00145 | -
GDP diphosphokinase | ATP(4-) + GDP(3-) → adenosine 5'-monophosphate(2-) + hydron + guanosine 3',5'-bis(diphosphate)(6-) | cytosol | 2.7.6.5 | ALJNPMLL_01076 or ALJNPMLL_00145 | -

Genes: ALJNPMLL_03108, ALJNPMLL_01365, ALJNPMLL_03661, ALJNPMLL_00766, ALJNPMLL_02268, ALJNPMLL_03135, ALJNPMLL_04677, ALJNPMLL_01483, ALJNPMLL_00324, ALJNPMLL_03654, ALJNPMLL_04686, ALJNPMLL_04458, ALJNPMLL_03893, ALJNPMLL_04462, ALJNPMLL_00157, ALJNPMLL_01500, ALJNPMLL_02293, ALJNPMLL_03071, ALJNPMLL_04073, ALJNPMLL_03396, ALJNPMLL_01822, ALJNPMLL_01255, ALJNPMLL_01647, ALJNPMLL_01651, ALJNPMLL_03438, ALJNPMLL_03439, ALJNPMLL_03626, ALJNPMLL_04664, ALJNPMLL_03258, ALJNPMLL_03364, ALJNPMLL_03911, ALJNPMLL_03655, ALJNPMLL_02742, ALJNPMLL_01118, ALJNPMLL_03956, ALJNPMLL_01682, ALJNPMLL_00162, ALJNPMLL_03894, ALJNPMLL_02668, ALJNPMLL_01126, ALJNPMLL_01603, ALJNPMLL_02124, ALJNPMLL_00460, ALJNPMLL_02843, ALJNPMLL_04415, ALJNPMLL_03397, ALJNPMLL_01076, ALJNPMLL_03598, ALJNPMLL_01488, ALJNPMLL_02912, ALJNPMLL_04414, ALJNPMLL_04480, ALJNPMLL_00622, ALJNPMLL_03961, ALJNPMLL_04026, ALJNPMLL_01175, ALJNPMLL_02159, ALJNPMLL_03934, ALJNPMLL_03246, ALJNPMLL_01189, ALJNPMLL_02187, ALJNPMLL_01942, ALJNPMLL_01943, ALJNPMLL_03658, ALJNPMLL_00244, ALJNPMLL_01352, ALJNPMLL_04011, ALJNPMLL_03702, ALJNPMLL_03452, ALJNPMLL_03931, ALJNPMLL_02833, ALJNPMLL_03448, ALJNPMLL_00257, ALJNPMLL_01764, ALJNPMLL_01599, ALJNPMLL_01342, ALJNPMLL_00632, ALJNPMLL_03274, ALJNPMLL_02678, ALJNPMLL_02806, ALJNPMLL_04633, ALJNPMLL_01098, ALJNPMLL_01099, ALJNPMLL_00145, ALJNPMLL_02069, ALJNPMLL_03964, ALJNPMLL_03708, ALJNPMLL_01611, ALJNPMLL_04685, ALJNPMLL_01117, ALJNPMLL_03047, ALJNPMLL_02325, ALJNPMLL_04017, ALJNPMLL_01944, ALJNPMLL_00907, ALJNPMLL_02156, ALJNPMLL_02575, ALJNPMLL_03650, ALJNPMLL_04716, ALJNPMLL_03250, ALJNPMLL_00876, ALJNPMLL_00312, ALJNPMLL_04627, ALJNPMLL_01652, ALJNPMLL_03932, ALJNPMLL_00944, ALJNPMLL_00452, ALJNPMLL_03421, ALJNPMLL_03440, ALJNPMLL_04642, ALJNPMLL_01594, ALJNPMLL_03906, ALJNPMLL_01763, ALJNPMLL_03709, ALJNPMLL_04543, ALJNPMLL_00381, ALJNPMLL_03247, ALJNPMLL_03628, ALJNPMLL_04286, ALJNPMLL_01097, ALJNPMLL_01649, ALJNPMLL_00926, ALJNPMLL_02604, ALJNPMLL_02603, ALJNPMLL_01648, ALJNPMLL_01650, ALJNPMLL_02244, ALJNPMLL_04465, ALJNPMLL_02064, ALJNPMLL_04057, ALJNPMLL_03374, ALJNPMLL_00927, ALJNPMLL_00705

Subsystem: Cofactor and Prosthetic Group Biosynthesis